One subsystem of Sinorhizobium_meliloti_1021_SEED_model (Unsaif/metabolic_modelling_advancements), a genome-scale metabolic model of Sinorhizobium meliloti 1021: 4 reactions and 5 genes.
The model file names no subsystems; reactions are grouped by the subsystem or pathway that their identifiers have in BiGG, VMH, KEGG or MetaCyc, so a group may be only a fragment of its pathway.

- 3 Oxopropanoate + L Alanine ⇌ beta Alanine + Pyruvate in the cytosol. L-Alanine:3-oxopropanoate aminotransferase (EC 2.6.1.18), encoded by smc04388 or smc01534.
- beta Alanine + ATP + Pantoate → AMP + PAN + PPi in the cytosol. Pantoate beta alanine ligase AMP forming (EC 6.3.2.1), encoded by smc01880.
- NAD + CoA + 3 Oxopropanoate ⇌ CO2 + NADH + Acetyl CoA in the cytosol. 3-Oxopropanoate:NAD+ oxidoreductase (decarboxylating, (EC 1.2.1.18), encoded by smc00781.
- H + Malonyl CoA ⇌ CO2 + Acetyl CoA in the cytosol. Malonyl-CoA carboxy-lyase (EC 4.1.1.9), encoded by sma0151.

Subsystem: beta-Alanine metabolism